Transport [erm, mm] in Saccharomyces cerevisiae S288C
Subsystem of The Consensus Genome-Scale Metabolic Model of Yeast (SchubertP/DeleteriousGenes), a genome-scale metabolic model of Saccharomyces cerevisiae S288C. It holds 30 reactions.

1. phosphatidate (1-16:0, 2-16:1) transport, ER membrane-mitochondrial membrane
   phosphatidate (1-16:0, 2-16:1) [endoplasmic reticulum membrane] <=> phosphatidate (1-16:0, 2-16:1) [mitochondrial membrane]

2. phosphatidate (1-16:0, 2-18:1) transport, ER membrane-mitochondrial membrane
   phosphatidate (1-16:0, 2-18:1) [endoplasmic reticulum membrane] <=> phosphatidate (1-16:0, 2-18:1) [mitochondrial membrane]

3. phosphatidate (1-16:1, 2-16:1) transport, ER membrane-mitochondrial membrane
   phosphatidate (1-16:1, 2-16:1) [endoplasmic reticulum membrane] <=> phosphatidate (1-16:1, 2-16:1) [mitochondrial membrane]

4. phosphatidate (1-16:1, 2-18:1) transport, ER membrane-mitochondrial membrane
   phosphatidate (1-16:1, 2-18:1) [endoplasmic reticulum membrane] <=> phosphatidate (1-16:1, 2-18:1) [mitochondrial membrane]

5. phosphatidate (1-18:0, 2-16:1) transport, ER membrane-mitochondrial membrane
   phosphatidate (1-18:0, 2-16:1) [endoplasmic reticulum membrane] <=> phosphatidate (1-18:0, 2-16:1) [mitochondrial membrane]

6. phosphatidate (1-18:1, 2-16:1) transport, ER membrane-mitochondrial membrane
   phosphatidate (1-18:1, 2-16:1) [endoplasmic reticulum membrane] <=> phosphatidate (1-18:1, 2-16:1) [mitochondrial membrane]

7. phosphatidylcholine (1-16:0, 2-16:1) transport, ER membrane-mitochondrial membrane
   phosphatidylcholine (1-16:0, 2-16:1) [endoplasmic reticulum membrane] <=> phosphatidylcholine (1-16:0, 2-16:1) [mitochondrial membrane]

8. phosphatidylcholine (1-16:0, 2-18:1) transport, ER membrane-mitochondrial membrane
   phosphatidylcholine (1-16:0, 2-18:1) [endoplasmic reticulum membrane] <=> phosphatidylcholine (1-16:0, 2-18:1) [mitochondrial membrane]

9. phosphatidylcholine (1-16:1, 2-16:1) transport, ER membrane-mitochondrial membrane
   phosphatidylcholine (1-16:1, 2-16:1) [endoplasmic reticulum membrane] <=> phosphatidylcholine (1-16:1, 2-16:1) [mitochondrial membrane]

10. phosphatidylcholine (1-16:1, 2-18:1) transport, ER membrane-mitochondrial membrane
   phosphatidylcholine (1-16:1, 2-18:1) [endoplasmic reticulum membrane] <=> phosphatidylcholine (1-16:1, 2-18:1) [mitochondrial membrane]

11. phosphatidylcholine (1-18:0, 2-16:1) transport, ER membrane-mitochondrial membrane
   phosphatidylcholine (1-18:0, 2-16:1) [endoplasmic reticulum membrane] <=> phosphatidylcholine (1-18:0, 2-16:1) [mitochondrial membrane]

12. phosphatidylcholine (1-18:0, 2-18:1) transport, ER membrane-mitochondrial membrane
   phosphatidylcholine (1-18:0, 2-18:1) [endoplasmic reticulum membrane] <=> phosphatidylcholine (1-18:0, 2-18:1) [mitochondrial membrane]

13. phosphatidylcholine (1-18:1, 2-16:1) transport, ER membrane-mitochondrial membrane
   phosphatidylcholine (1-18:1, 2-16:1) [endoplasmic reticulum membrane] <=> phosphatidylcholine (1-18:1, 2-16:1) [mitochondrial membrane]

14. phosphatidylcholine (1-18:1, 2-18:1) transport, ER membrane-mitochondrial membrane
   phosphatidylcholine (1-18:1, 2-18:1) [endoplasmic reticulum membrane] <=> phosphatidylcholine (1-18:1, 2-18:1) [mitochondrial membrane]

15. phosphatidylethanolamine (1-16:0, 2-16:1) transport, mitochondrial membrane-ER membrane
   phosphatidylethanolamine (1-16:0, 2-16:1) [mitochondrial membrane] <=> phosphatidylethanolamine (1-16:0, 2-16:1) [endoplasmic reticulum membrane]

16. phosphatidylethanolamine (1-16:0, 2-18:1) transport, mitochondrial membrane-ER membrane
   phosphatidylethanolamine (1-16:0, 2-18:1) [mitochondrial membrane] <=> phosphatidylethanolamine (1-16:0, 2-18:1) [endoplasmic reticulum membrane]

17. phosphatidylethanolamine (1-16:1, 2-16:1) transport, mitochondrial membrane-ER membrane
   phosphatidylethanolamine (1-16:1, 2-16:1) [mitochondrial membrane] <=> phosphatidylethanolamine (1-16:1, 2-16:1) [endoplasmic reticulum membrane]

18. phosphatidylethanolamine (1-16:1, 2-18:1) transport, mitochondrial membrane-ER membrane
   phosphatidylethanolamine (1-16:1, 2-18:1) [mitochondrial membrane] <=> phosphatidylethanolamine (1-16:1, 2-18:1) [endoplasmic reticulum membrane]

19. phosphatidylethanolamine (1-18:0, 2-16:1) transport, mitochondrial membrane-ER membrane
   phosphatidylethanolamine (1-18:0, 2-16:1) [mitochondrial membrane] <=> phosphatidylethanolamine (1-18:0, 2-16:1) [endoplasmic reticulum membrane]

20. phosphatidylethanolamine (1-18:0, 2-18:1) transport, mitochondrial membrane-ER membrane
   phosphatidylethanolamine (1-18:0, 2-18:1) [mitochondrial membrane] <=> phosphatidylethanolamine (1-18:0, 2-18:1) [endoplasmic reticulum membrane]

21. phosphatidylethanolamine (1-18:1, 2-16:1) transport, mitochondrial membrane-ER membrane
   phosphatidylethanolamine (1-18:1, 2-16:1) [mitochondrial membrane] <=> phosphatidylethanolamine (1-18:1, 2-16:1) [endoplasmic reticulum membrane]

22. phosphatidylethanolamine (1-18:1, 2-18:1) transport, mitochondrial membrane-ER membrane
   phosphatidylethanolamine (1-18:1, 2-18:1) [mitochondrial membrane] <=> phosphatidylethanolamine (1-18:1, 2-18:1) [endoplasmic reticulum membrane]

23. phosphatidyl-L-serine (1-16:0, 2-16:1) transport, ER membrane-mitochondrial membrane
   phosphatidyl-L-serine (1-16:0, 2-16:1) [endoplasmic reticulum membrane] <=> phosphatidyl-L-serine (1-16:0, 2-16:1) [mitochondrial membrane]

24. phosphatidyl-L-serine (1-16:0, 2-18:1) transport, ER membrane-mitochondrial membrane
   phosphatidyl-L-serine (1-16:0, 2-18:1) [endoplasmic reticulum membrane] <=> phosphatidyl-L-serine (1-16:0, 2-18:1) [mitochondrial membrane]

25. phosphatidyl-L-serine (1-16:1, 2-16:1) transport, ER membrane-mitochondrial membrane
   phosphatidyl-L-serine (1-16:1, 2-16:1) [endoplasmic reticulum membrane] <=> phosphatidyl-L-serine (1-16:1, 2-16:1) [mitochondrial membrane]

26. phosphatidyl-L-serine (1-16:1, 2-18:1) transport, ER membrane-mitochondrial membrane
   phosphatidyl-L-serine (1-16:1, 2-18:1) [endoplasmic reticulum membrane] <=> phosphatidyl-L-serine (1-16:1, 2-18:1) [mitochondrial membrane]

27. phosphatidyl-L-serine (1-18:0, 2-16:1) transport, ER membrane-mitochondrial membrane
   phosphatidyl-L-serine (1-18:0, 2-16:1) [endoplasmic reticulum membrane] <=> phosphatidyl-L-serine (1-18:0, 2-16:1) [mitochondrial membrane]

28. phosphatidyl-L-serine (1-18:0, 2-18:1) transport, ER membrane-mitochondrial membrane
   phosphatidyl-L-serine (1-18:0, 2-18:1) [endoplasmic reticulum membrane] <=> phosphatidyl-L-serine (1-18:0, 2-18:1) [mitochondrial membrane]

29. phosphatidyl-L-serine (1-18:1, 2-16:1) transport, ER membrane-mitochondrial membrane
   phosphatidyl-L-serine (1-18:1, 2-16:1) [endoplasmic reticulum membrane] <=> phosphatidyl-L-serine (1-18:1, 2-16:1) [mitochondrial membrane]

30. phosphatidyl-L-serine (1-18:1, 2-18:1) transport, ER membrane-mitochondrial membrane
   phosphatidyl-L-serine (1-18:1, 2-18:1) [endoplasmic reticulum membrane] <=> phosphatidyl-L-serine (1-18:1, 2-18:1) [mitochondrial membrane]